One subsystem of Path2Models BMID000000141221, a genome-scale metabolic model of Pectobacterium carotovorum subsp. carotovorum (strain PC1): 18 reactions and 15 genes.
The model assigns no subsystems; reactions are grouped by the KEGG pathway of their KEGG reaction, so a group may be only a fragment of its pathway. Arrows are two-way because the pipeline did not curate directions.

reaction | equation | compartment | EC | gene rule | PMID
Acetyl-CoA:acetyl-CoA C-acetyltransferase | CoA + acetoacetyl-CoA(4-) <=> 2 acetyl-CoA(4-) | intracellular | 2.3.1.16, 2.3.1.9 | PC1_1160 | -
acetyl-CoA:propanoyl-CoA 2-C-acetyltransferase | CoA + 2-methylacetoacetyl-CoA(4-) <=> acetyl-CoA(4-) + propionyl-CoA(4-) | intracellular | 2.3.1.16, 2.3.1.9 | PC1_2822 or PC1_4045 | -
(S)-Methylmalonate semialdehyde:NAD+ oxidoreductase (CoA-propanoylating) | CoA + NAD(+) + (S)-methylmalonate semialdehyde <=> NADH(2-) + CO(2) + propionyl-CoA(4-) | intracellular | 1.2.1.27 | PC1_1334 | -
R07603 | 2 H(+) + (S)-3-methyl-2-oxovalerate + Thiamine diphosphate <=> CO(2) + 2-Methyl-1-hydroxybutyl-TPP | intracellular | 1.2.4.4 | PC1_3566 | -
R07604 | H(+) + [Dihydrolipoyllysine-residue (2-methylpropanoyl)transferase] S-(2-methylbutanoyl)dihydrolipoyllysine + Thiamine diphosphate <=> 2-Methyl-1-hydroxybutyl-TPP + Enzyme N6-(lipoyl)lysine | intracellular | 1.2.4.4 | PC1_3566 | -
enzyme N6-(dihydrolipoyl)lysine:NAD+ oxidoreductase | H(+) + NADH(2-) + Enzyme N6-(lipoyl)lysine <=> dihydrolipoylprotein + NAD(+) | intracellular | 1.8.1.4 | PC1_3566 or PC1_1236 or PC1_1237 or PC1_3567 or PC1_3568 | -
(S)-2-methylbutanoyl-CoA:enzyme N6-(dihydrolipoyl)lysine S-(2-methylbutanoyl)transferase | dihydrolipoylprotein + 2-methylbutanoyl-CoA <=> CoA + [Dihydrolipoyllysine-residue (2-methylpropanoyl)transferase] S-(2-methylbutanoyl)dihydrolipoyllysine | intracellular | 2.3.1.168 | PC1_3566 | -
3-Hydroxy-2-methylpropanoate:NAD+ oxidoreductase | 3-hydroxy-2-isobutyrate + NAD(+) <=> H(+) + NADH(2-) + (S)-methylmalonate semialdehyde | intracellular | 1.1.1.31, 1.1.1.35 | PC1_2821 or PC1_4044 | -
(2S,3S)-3-hydroxy-2-methylbutanoyl-CoA:NAD+ oxidoreductase | H(+) + NADH(2-) + 2-methylacetoacetyl-CoA(4-) <=> (2S,3S)-3-hydroxy-2-methylbutanoyl-CoA(4-) + NAD(+) | intracellular | 1.1.1.178, 1.1.1.35 | PC1_2821 or PC1_4044 | -
(2S,3S)-3-Hydroxy-2-methylbutanoyl-CoA hydro-liase | H2O + 2-methylbut-2-enoyl-CoA <=> (2S,3S)-3-hydroxy-2-methylbutanoyl-CoA(4-) | intracellular | 4.2.1.17 | PC1_2821 or PC1_4044 | -
L-leucine:NAD+ oxidoreductase (deaminating) | H(+) + NADH(2-) + NH4(+) + 4-methyl-2-oxopentanoate <=> L-leucine zwitterion + H2O + NAD(+) | intracellular | 1.4.1.9 | PC1_2699 or PC1_4030 | -
L-Leucine:2-oxoglutarate aminotransferase | 4-methyl-2-oxopentanoate + L-glutamate <=> L-leucine zwitterion + 2-oxoglutarate | intracellular | 2.6.1.42, 2.6.1.6, 2.6.1.67 | PC1_2699 or PC1_4030 | -
L-Valine:2-oxoglutarate aminotransferase | 3-methyl-2-oxobutanoate + L-glutamate <=> L-valine zwitterion + 2-oxoglutarate | intracellular | 2.6.1.42, 2.6.1.6 | PC1_2699 or PC1_4030 or PC1_0055 or PC1_2774 | -
L-Isoleucine:2-oxoglutarate aminotransferase | 2-oxoglutarate + L-isoleucine zwitterion <=> (S)-3-methyl-2-oxovalerate + L-glutamate | intracellular | 2.6.1.42, 2.6.1.67 | PC1_2699 or PC1_4030 | -
L-Isoleucine:oxygen oxidoreductase (deaminating) | H2O + L-isoleucine zwitterion + dioxygen <=> NH4(+) + hydrogen peroxide + (S)-3-methyl-2-oxovalerate | intracellular | 1.4.3.2 | PC1_2699 or PC1_4030 | -
L-Valine:NAD+ oxidoreductase(deaminating) | H(+) + NADH(2-) + NH4(+) + 3-methyl-2-oxobutanoate <=> L-valine zwitterion + H2O + NAD(+) | intracellular | 1.4.1.23, 1.4.1.9 | PC1_0055 or PC1_2699 or PC1_2774 or PC1_4030 | -
3-Hydroxyisopentyl-CoA hydro-lyase | H2O + 3-methylbut-2-enoyl-CoA <=> 3-hydroxyisovaleryl-CoA | intracellular | 4.2.1.17 | PC1_2821 or PC1_4044 | -
(S)-3-Hydroxyisobutyryl-CoA hydro-lyase | H2O + methacrylyl-CoA <=> (S)-3-hydroxyisobutyryl-CoA | intracellular | 4.2.1.17 | PC1_2821 or PC1_4044 | -

Subsystem: Valine, leucine and isoleucine degradation